One subsystem of Aspergillus_flavus_NRRL_21882_GCA_002443195.2-O--171.26115694713243 (zoey-rw/soil_microbe_GEMs), a genome-scale metabolic model of Aspergillus flavus: 5 reactions and 4 genes.
The model file names no subsystems; reactions are grouped by the subsystem or pathway that their identifiers have in BiGG, VMH, KEGG or MetaCyc, so a group may be only a fragment of its pathway.

- ATP(4-) + (R)-pantothenate -> (R)-4'-phosphonatopantothenate(3-) + ADP(3-) + H+ in the cytosol. ATP:pantothenate 4'-phosphotransferase (2.7.1.33), encoded by RAQ51989.1.
- (R)-4'-phosphonatopantothenate(3-) + CTP(4-) + L-cysteine zwitterion -> N-[(R)-4-phosphonatopantothenoyl]-L-cysteinate(3-) + CMP(2-) + H+ + diphosphate(3-) in the cytosol. (R)-4'-phosphopantothenate:L-cysteine ligase (6.3.2.5), no gene assigned.
- N-[(R)-4-phosphonatopantothenoyl]-L-cysteinate(3-) + H+ -> carbon dioxide + D-pantetheine 4'-phosphate(2-) in the cytosol. N-[(R)-4'-Phosphopantothenoyl]-L-cysteine carboxy-lyase (4.1.1.36), encoded by RAQ54374.1.
- ATP(4-) + H+ + D-pantetheine 4'-phosphate(2-) -> 3'-dephospho-CoA(2-) + diphosphate(3-) in the cytosol. ATP:pantetheine-4'-phosphate adenylyltransferase (2.7.7.3), encoded by RAQ46103.1.
- ATP(4-) + 3'-dephospho-CoA(2-) -> ADP(3-) + coenzyme A(4-) + H+ in the cytosol. ATP:dephospho-CoA 3'-phosphotransferase (2.7.1.24), encoded by RAQ54205.1.

Subsystem: Pantothenate and CoA biosynthesis